AGORA2 Staphylococcus aureus M0792: Arginine and proline metabolism
Organism: Staphylococcus aureus M0792
24 reactions and 25 genes.

1. 5-deoxyadenosine nuclosidase
   5-Deoxyadenosine + Water => 5-deoxyribose + Adenine  (cytosol)

2. acetylornithine transaminase, EC 2.6.1.11
   N(2)-acetyl-L-ornithine + 2-Oxoglutarate <=> 2-acetamido-5-oxopentanoate + L-glutamate  (cytosol)
   Genes: 1213726.3.135_7.peg

3. ornithine transacetylase, EC 2.3.1.35
   N(2)-acetyl-L-ornithine + L-glutamate <=> N-acetyl-L-glutamate(2-) + Ornithine  (cytosol)
   Genes: 1213726.3.1989_17.peg

4. acetylglutamate kinase, EC 2.7.2.8
   N-acetyl-L-glutamate(2-) + ATP => N-acetyl-L-gamma-glutamyl phosphate(3-) + ADP  (cytosol)
   Genes: 1213726.3.134_19_1.peg

5. ornithine transaminase, EC 2.6.1.13
   2-Oxoglutarate + Ornithine => L-Glutamate 5-semialdehyde + L-glutamate  (cytosol)
   Genes: B462_RS04825

6. Adenosylmethionine Decarboxylase, EC 4.1.1.50
   S-Adenosyl-L-methionine + proton => S-Adenosylmethioninamine + Carbon dioxide  (cytosol)

7. allophanate hydrolase, EC 3.5.1.54
   Allophanate + Water + 3 proton => 2 Carbon dioxide + 2 Ammonium  (cytosol)
   Genes: (B462_RS07400 or B462_RS12135) and (B462_RS07405 or B462_RS12130)

8. amidase, EC 3.5.1.4
   4-Guanidinobutanamide + Water => 4-Guanidinobutanoate + Ammonium  (cytosol)
   Genes: B462_RS14295

9. amidase, EC 3.5.1.4
   Water + 2-Phenylacetamide => Ammonium + phenylacetate  (cytosol)
   Genes: B462_RS14295

10. amidase, EC 3.5.1.4
   Acetamide + Water => Acetate + Ammonium  (cytosol)
   Genes: B462_RS14295

11. amidase, EC 3.5.1.4
   Acrylamide + Water => acrylate + Ammonium  (cytosol)
   Genes: B462_RS14295

12. Arginine deiminase, EC 3.5.3.6
   L-arginine + Water => L-citrulline + Ammonium  (cytosol)
   Genes: B462_RS17265

13. arginine decarboxylase, EC 4.1.1.19
   L-arginine + proton => agmatinium(2+) + Carbon dioxide  (cytosol)
   Genes: B462_RS06155

14. agmatinase, EC 3.5.3.11
   agmatinium(2+) + Water => Putrescine + Urea  (cytosol)

15. urease, EC 3.5.1.5
   Water + 2 proton + Urea => Carbon dioxide + 2 Ammonium  (cytosol)
   Genes: (B462_RS15550 and B462_RS15555 and B462_RS15560) or (B462_RS15580 and B462_RS15575 and B462_RS15565 and B462_RS15570)

16. Carbamate kinase, EC 2.7.2.2
   ATP + Carbon dioxide + Ammonium <=> ADP + Carbamoyl phosphate + 2 proton  (cytosol)
   Genes: B462_RS17250 or B462_RS09675

17. L-Erythro-4-Hydroxyglutamate:2-Oxoglutarate Aminotransferase, EC 2.6.1.1
   2-Oxoglutarate + erythro-4-hydroxy-L-glutamate(1-) => 4-hydroxy-2-oxoglutarate(2-) + L-glutamate  (cytosol)
   Genes: B462_RS13895

18. methylthioadenosine nucleosidase, EC 3.2.2.16
   5-Methylthioadenosine + Water => 5-Methylthio-D-ribose + Adenine  (cytosol)
   Genes: B462_RS12080 and B462_RS12080

19. Nitric Oxide Synthase (Intermediate Forming), EC 1.14.13.39
   L-arginine + proton + Nicotinamide adenine dinucleotide phosphate - reduced + O2 => Water + Nicotinamide adenine dinucleotide phosphate + N-(omega)-Hydroxyarginine  (cytosol)
   Genes: B462_RS13790

20. N-(omega)-Hydroxyarginine,NADPH:oxygen oxidoreductase (nitric-oxide-forming), EC 1.14.13.165
   Nicotinamide adenine dinucleotide phosphate - reduced + 2 N-(omega)-Hydroxyarginine + 2 O2 => 2 L-citrulline + 2 Water + proton + Nicotinamide adenine dinucleotide phosphate + 2 Nitric oxide  (cytosol)
   Genes: B462_RS13790

21. L-ProlineNADP+ 5-oxidoreductase, EC 1.5.1.2
   Nicotinamide adenine dinucleotide phosphate + L-proline <=> 1-Pyrroline-5-carboxylate + 2 proton + Nicotinamide adenine dinucleotide phosphate - reduced  (cytosol)
   Genes: B462_RS11615

22. L-ProlineNAD+ 5-Oxidoreductase, EC 1.5.1.2, 1.5.99.8
   Nicotinamide adenine dinucleotide + L-proline => 1-Pyrroline-5-carboxylate + 2 proton + Nicotinamide adenine dinucleotide - reduced  (cytosol)
   Genes: B462_RS11615

23. Proline Dehydrogenase, EC 1.5.-.-, 1.5.99.8
   Flavin adenine dinucleotide oxidized + L-proline => 1-Pyrroline-5-carboxylate + Flavin adenine dinucleotide reduced + proton  (cytosol)
   Genes: B462_RS12880

24. Proline dehydrogenase (trans-4-Hydroxy-L-proline), EC 1.5.99.8
   trans-4-hydroxy-L-proline + Flavin adenine dinucleotide oxidized <=> L-1-Pyrroline-3-hydroxy-5-carboxylate + Flavin adenine dinucleotide reduced + proton  (cytosol)
   Genes: B462_RS12880